iAB_RBC_283_20260219_2736 (ranaabarghout/kinGEMs): Exchange and demand reactions
Organism: an organism or community that the file does not name
167 reactions.

Boundary reactions, extracellular space, leaves the system: Adenine; Adenosine; 3',5'-Cyclic GMP; L-Ascorbate; 3-Methoxytyramine; 4-Pyridoxate; Bilirubin monoglucuronide; Calcium; CAMP; Chloride; Carbon monoxide; CO2; Fe2+; D-Fructose; Fumarate; Acetate; Acetaldehyde; L-Glutamine; Oxidized glutathione; H+; H2O; Hydrogen peroxide; Bicarbonate; L-Homocysteine; Hypoxanthine; Inosine; Potassium; D-Lactate; L-Lactate; Leukotriene B4(1-); Metanephrine; Sodium; Nicotinamide; Ammonium; L-Normetanephrine; O2; L-Phenylalanine; Putrescine; Pyridoxal; Pyridoxine; Riboflavin; Spermidine; Spermine C10H30N4; Thiamin monophosphate; Urea; Uridine.
Boundary reactions, extracellular space, closed by default: Adrenaline; L-Arginine; L-Cysteine; Dehydroascorbate; Dopamine; 5-Amino-4-oxopentanoate; Ethanolamine; D-Galactose; D-Glucosamine; N-Acetylneuraminate; D-Glucose; 5 L Glutamyl L alanine; Glycine; Hexadecanoate (n-C16:0); Leukotriene A4 cytosol; Linoleic acid (all cis C18:2) n-6; D-Mannose; L-Methionine; Nicotinate; Norepinephrine; Octadecenoate (n-C18:1); Orotate C5H3N2O4; Phosphate; Pyridoxamine; Thiamin; 3',5'-Cyclic GMP; L-Alanine; L-Ascorbate; 3-Methoxytyramine; 4-Pyridoxate; Bilirubin monoglucuronide; CAMP; Carbon monoxide; Acetate; Oxidized glutathione; L-Homocysteine; Hypoxanthine; Inosine; D-Lactate; L-Lactate; Leukotriene B4(1-); Metanephrine; Nicotinamide; L-Normetanephrine; Putrescine; Pyruvate; Spermidine; Spermine C10H30N4; Thiamin monophosphate; Urea; Uridine.
Boundary reactions, cytosol, enters the system: Phosphatidylcholine (homo sapiens, C18:1, C18:1); Phosphatidylcholine (homo sapiens, C18:1, C18:2); Phosphatidylcholine (homo sapiens, C18:2, C16:0); Phosphatidylcholine (homo sapiens, C18:2, C18:1); Phosphatidylethanolamine (homo sapiens, C16:0, C16:0); Phosphatidylethanolamine (homo sapiens, C16:0, C18:1); Phosphatidylethanolamine (homo sapiens, C16:0, C18:2); Phosphatidylethanolamine (homo sapiens, C18:1, C18:1); ADPribose 2'-phosphate; 2-Oxoglutarate; Band membrane protein (universal, erythrocyte -> 2.1,3,4.1); Band membrane protein (methylated, universal, erythrocyte -> 2.1,3,4.1); Formate; 1D myo Inositol 1 3 4 5 tetrakisphosphate; 1D-myo-Inositol 1,3,4-trisphosphate; 1D myo Inositol 1 4 5 trisphosphate; 1D-myo-Inositol 1,4-bisphosphate; Phosphatidylcholine (homo sapiens, C16:0, C16:0); Phosphatidylcholine (homo sapiens, C16:0, C18:1) cytosol; Phosphatidylcholine (homo sapiens, C16:0, C18:2).
Boundary reactions, extracellular space, enters the system: Adenine; Adenosine; Adrenaline; L-Arginine; Calcium; Choline; Chloride; CO2; L-Cysteine; Dehydroascorbate; Dopamine; 5-Amino-4-oxopentanoate; Ethanolamine; Fe2+; D-Fructose; Fumarate; D-Galactose; D-Glucosamine; Acetaldehyde; N-Acetylneuraminate; D-Glucose; L-Glutamine; 5 L Glutamyl L alanine; Glycine; Glycerol; H+; H2O; Hydrogen peroxide; Bicarbonate; Hexadecanoate (n-C16:0); Potassium; Leukotriene A4 cytosol; Linoleic acid (all cis C18:2) n-6; L-Malate; D-Mannose; L-Methionine; Sodium; Nicotinate; Ammonium; Norepinephrine; O2; Octadecenoate (n-C18:1); Orotate C5H3N2O4; L-Phenylalanine; Phosphate; Pyridoxamine; Pyridoxal; Pyridoxine; Riboflavin; Thiamin.